A KEGG organism pathway
Organism: Planococcus donghaensis (Prokaryotes > Bacteria > Bacilli > Planococcus)
Genes are placed on KEGG's reference pathway by orthology. The organism may not use every step.

[Reaction sequence 1]
Step 1: alpha-D-Glucose => alpha-D-Glucose 6-phosphate. ATP + alpha-D-Glucose <=> ADP + alpha-D-Glucose 6-phosphate (R01786, EC 2.7.1.2). Catalysed by glucokinase: BCM40_13075.
Step 2: alpha-D-Glucose 6-phosphate <=> D-Fructose 6-phosphate (R13199, EC 5.3.1.9). Catalysed by glucose-6-phosphate isomerase: BCM40_12150.
Step 3: D-Fructose 6-phosphate => D-Fructose 1,6-bisphosphate. ATP + D-Fructose 6-phosphate <=> ADP + D-Fructose 1,6-bisphosphate (R00756, EC 2.7.1.11). Catalysed by 6-phosphofructokinase 1: BCM40_09940.
Step 4: D-Fructose 1,6-bisphosphate <=> Glycerone phosphate + D-Glyceraldehyde 3-phosphate (R01068, EC 4.1.2.13). Catalysed by fructose-bisphosphate aldolase, class I: BCM40_12405; fructose-bisphosphate aldolase, class II: BCM40_03115.
Step 5: Glycerone phosphate <=> D-Glyceraldehyde 3-phosphate. D-Glyceraldehyde 3-phosphate <=> Glycerone phosphate (R01015, EC 5.3.1.1). Catalysed by triosephosphate isomerase (TIM): BCM40_10960.
Step 6: D-Glyceraldehyde 3-phosphate <=> 3-Phospho-D-glyceroyl phosphate. D-Glyceraldehyde 3-phosphate + Orthophosphate + NAD+ <=> 3-Phospho-D-glyceroyl phosphate + NADH + H+ (R01061, EC 1.2.1.12, 1.2.1.59). Catalysed by glyceraldehyde 3-phosphate dehydrogenase (phosphorylating): BCM40_10970; glyceraldehyde-3-phosphate dehydrogenase (NAD(P)+) (phosphorylating): BCM40_09865. Alternatively: D-Glyceraldehyde 3-phosphate + Orthophosphate + NADP+ <=> 3-Phospho-D-glyceroyl phosphate + NADPH + H+ (R01063, EC 1.2.1.59). Catalysed by glyceraldehyde-3-phosphate dehydrogenase (NAD(P)+) (phosphorylating): BCM40_09865.
Step 7: 3-Phospho-D-glyceroyl phosphate <=> 3-Phospho-D-glycerate. ATP + 3-Phospho-D-glycerate <=> ADP + 3-Phospho-D-glyceroyl phosphate (R01512, EC 2.7.2.3). Catalysed by phosphoglycerate kinase: BCM40_10965.
Step 8: 3-Phospho-D-glycerate <=> 2-Phospho-D-glycerate. 2-Phospho-D-glycerate <=> 3-Phospho-D-glycerate (R01518, EC 5.4.2.11, 5.4.2.12). Catalysed by 2,3-bisphosphoglycerate-dependent phosphoglycerate mutase: BCM40_02100; 2,3-bisphosphoglycerate-independent phosphoglycerate mutase: BCM40_10955; 2,3-bisphosphoglycerate-dependent phosphoglycerate mutase: BCM40_00615.
Step 9: 2-Phospho-D-glycerate <=> Phosphoenolpyruvate. 2-Phospho-D-glycerate <=> Phosphoenolpyruvate + H2O (R00658, EC 4.2.1.11). Catalysed by enolase 1/2/3: BCM40_10950.
Step 10: Phosphoenolpyruvate => Pyruvate. ATP + Pyruvate <=> ADP + Phosphoenolpyruvate (R00200, EC 2.7.1.40). Catalysed by pyruvate kinase: BCM40_09935.

[Reaction sequence 2]
Step 1: Acetyl-CoA + Oxaloacetate <=> Citrate. Citrate + CoA <=> Acetyl-CoA + H2O + Oxaloacetate (R00351, EC 2.3.3.1, 2.3.3.5). Catalysed by citrate synthase: BCM40_15240, BCM40_16170; 2-methylcitrate synthase: BCM40_09925.
Step 2: Citrate => Isocitrate. Citrate <=> cis-Aconitate + H2O (R01325, EC 4.2.1.3). Catalysed by aconitate hydratase A / 2-methylisocitrate dehydratase: BCM40_08530. Then: Isocitrate <=> cis-Aconitate + H2O (R01900, EC 4.2.1.3). Catalysed by aconitate hydratase A / 2-methylisocitrate dehydratase: BCM40_08530. Alternatively: Citrate <=> Isocitrate (R01324, EC 4.2.1.3). Catalysed by aconitate hydratase A / 2-methylisocitrate dehydratase: BCM40_08530.
Step 3: Isocitrate => 2-Oxoglutarate. Isocitrate + NADP+ <=> Oxalosuccinate + NADPH + H+ (R01899, EC 1.1.1.42). Catalysed by isocitrate dehydrogenase: BCM40_09920. Then: Oxalosuccinate <=> 2-Oxoglutarate + CO2 (R00268, EC 1.1.1.42). Catalysed by isocitrate dehydrogenase: BCM40_09920. Alternatively: Isocitrate + NADP+ <=> 2-Oxoglutarate + CO2 + NADPH + H+ (R00267, EC 1.1.1.42). Catalysed by isocitrate dehydrogenase: BCM40_09920.
Step 4: 2-Oxoglutarate + Enzyme N6-(lipoyl)lysine => [Dihydrolipoyllysine-residue succinyltransferase] S-succinyldihydrolipoyllysine. 2-Oxoglutarate + Thiamin diphosphate <=> 3-Carboxy-1-hydroxypropyl-ThPP + CO2 (R00621, EC 1.2.4.2). Catalysed by 2-oxoglutarate dehydrogenase E1 component: BCM40_07195. Then: 3-Carboxy-1-hydroxypropyl-ThPP + Enzyme N6-(lipoyl)lysine <=> [Dihydrolipoyllysine-residue succinyltransferase] S-succinyldihydrolipoyllysine + Thiamin diphosphate (R03316, EC 1.2.4.2). Catalysed by 2-oxoglutarate dehydrogenase E1 component: BCM40_07195. Alternatively: 2-Oxoglutarate + Enzyme N6-(lipoyl)lysine <=> [Dihydrolipoyllysine-residue succinyltransferase] S-succinyldihydrolipoyllysine + CO2 (R01700, EC 1.2.4.2). Catalysed by 2-oxoglutarate dehydrogenase E1 component: BCM40_07195.
Step 5: [Dihydrolipoyllysine-residue succinyltransferase] S-succinyldihydrolipoyllysine => Succinyl-CoA + Enzyme N6-(dihydrolipoyl)lysine. Succinyl-CoA + Enzyme N6-(dihydrolipoyl)lysine <=> CoA + [Dihydrolipoyllysine-residue succinyltransferase] S-succinyldihydrolipoyllysine (R02570, EC 2.3.1.61). Catalysed by 2-oxoglutarate dehydrogenase E2 component (dihydrolipoamide succinyltransferase): BCM40_07200.
Step 6: Enzyme N6-(dihydrolipoyl)lysine => Enzyme N6-(lipoyl)lysine. Enzyme N6-(dihydrolipoyl)lysine + NAD+ <=> Enzyme N6-(lipoyl)lysine + NADH + H+ (R07618, EC 1.8.1.4). Catalysed by dihydrolipoyl dehydrogenase: BCM40_05110, BCM40_08705.
Step 7: Succinyl-CoA <=> Succinate. ATP + Succinate + CoA <=> ADP + Orthophosphate + Succinyl-CoA (R00405, EC 6.2.1.5). Catalysed by succinyl-CoA synthetase alpha subunit: BCM40_05705; succinyl-CoA synthetase beta subunit: BCM40_05700. Alternatively: Succinyl-CoA + Acetate <=> Acetyl-CoA + Succinate (R10343, EC 2.8.3.18). Catalysed by succinyl-CoA:acetate CoA-transferase: BCM40_01560.
Step 8: Succinate <=> Fumarate. Quinone + Succinate <=> Hydroquinone + Fumarate (R02164, EC 1.3.5.1). Catalysed by succinate dehydrogenase flavoprotein subunit: BCM40_09675; succinate dehydrogenase iron-sulfur subunit: BCM40_09670; succinate dehydrogenase cytochrome b subunit: BCM40_09680.
Step 9: Fumarate <=> (S)-Malate. (S)-Malate <=> Fumarate + H2O (R01082, EC 4.2.1.2). Catalysed by fumarate hydratase, class II: BCM40_14080.
Step 10: (S)-Malate => Oxaloacetate. (S)-Malate + NAD+ <=> Oxaloacetate + NADH + H+ (R00342, EC 1.1.1.37). Catalysed by malate dehydrogenase: BCM40_03735, BCM40_09915. Alternatively: (S)-Malate + Quinone <=> Oxaloacetate + Hydroquinone (R00361, EC 1.1.5.4). Catalysed by malate dehydrogenase (quinone): BCM40_00430.

[Reaction sequence 3]
Step 1: D-Fructose 6-phosphate + D-Glyceraldehyde 3-phosphate <=> D-Erythrose 4-phosphate + D-Xylulose 5-phosphate (R01067, EC 2.2.1.1). Catalysed by transketolase: BCM40_06050.
Step 2: D-Erythrose 4-phosphate + D-Fructose 6-phosphate <=> Sedoheptulose 7-phosphate + D-Glyceraldehyde 3-phosphate. Sedoheptulose 7-phosphate + D-Glyceraldehyde 3-phosphate <=> D-Erythrose 4-phosphate + D-Fructose 6-phosphate (R08575, EC 2.2.1.2). Catalysed by transaldolase: BCM40_03120.
Step 3: Sedoheptulose 7-phosphate + D-Glyceraldehyde 3-phosphate <=> D-Ribose 5-phosphate + D-Xylulose 5-phosphate (R01641, EC 2.2.1.1). Catalysed by transketolase: BCM40_06050.
Step 4: D-Xylulose 5-phosphate <=> D-Ribulose 5-phosphate. D-Ribulose 5-phosphate <=> D-Xylulose 5-phosphate (R01529, EC 5.1.3.1). Catalysed by ribulose-phosphate 3-epimerase: BCM40_05570.
Step 5: D-Ribulose 5-phosphate <=> D-Ribose 5-phosphate. D-Ribose 5-phosphate <=> D-Ribulose 5-phosphate (R01056, EC 5.3.1.6). Catalysed by ribose 5-phosphate isomerase B: BCM40_03170.

[Reaction sequence 4]
Step 1: Acetyl-CoA + Oxaloacetate <=> Citrate. Reaction R00351 (BCM40_15240, BCM40_16170, BCM40_09925), as in step 1 of reaction sequence 2.
Step 2: Citrate => cis-Aconitate. Reaction R01325 (BCM40_08530), as in step 2 of reaction sequence 2.
Step 3: cis-Aconitate => Isocitrate. Reaction R01900 (BCM40_08530), as in step 2 of reaction sequence 2.
Step 4: Isocitrate => Glyoxylate. Isocitrate <=> Succinate + Glyoxylate (R00479, EC 4.1.3.1). Catalysed by isocitrate/methylisocitrate lyase: BCM40_07435.
Step 5: Acetyl-CoA + Glyoxylate <=> (S)-Malate. (S)-Malate + CoA <=> Acetyl-CoA + H2O + Glyoxylate (R00472, EC 2.3.3.9). Catalysed by malate synthase: BCM40_04315.
Step 6: (S)-Malate <=> Oxaloacetate. Reaction R00342 (BCM40_03735, BCM40_09915), as in step 10 of reaction sequence 2.

[Reaction sequence 5]
Step 1: Glycine + Lipoylprotein <=> [Protein]-S8-aminomethyldihydrolipoyllysine + CO2 (R03425, EC 1.4.4.2). Catalysed by glycine cleavage system P protein (glycine dehydrogenase) subunit 1: BCM40_08840; glycine cleavage system P protein (glycine dehydrogenase) subunit 2: BCM40_08835.
Step 2: [Protein]-S8-aminomethyldihydrolipoyllysine + Tetrahydrofolate <=> Dihydrolipoylprotein + 5,10-Methylenetetrahydrofolate + Ammonia (R04125, EC 2.1.2.10). Catalysed by glycine cleavage system T protein (aminomethyltransferase): BCM40_08845.
Step 3: Dihydrolipoylprotein => Lipoylprotein. Dihydrolipoylprotein + NAD+ <=> Lipoylprotein + NADH + H+ (R03815, EC 1.8.1.4). Catalysed by dihydrolipoyl dehydrogenase: BCM40_05110, BCM40_08705.
Step 4: From the substrate of step 2: Glycine + Tetrahydrofolate => Ammonia + 5,10-Methylenetetrahydrofolate. Glycine + Tetrahydrofolate + NAD+ <=> 5,10-Methylenetetrahydrofolate + Ammonia + CO2 + NADH + H+ (R01221, EC 1.4.1.27). Catalysed by glycine cleavage system P protein (glycine dehydrogenase) subunit 1: BCM40_08840; glycine cleavage system P protein (glycine dehydrogenase) subunit 2: BCM40_08835; dihydrolipoyl dehydrogenase: BCM40_05110, BCM40_08705; glycine cleavage system T protein (aminomethyltransferase): BCM40_08845; glycine cleavage system H protein: BCM40_10850.

[Reaction sequence 6]
Step 1: L-Serine => O-Acetyl-L-serine. L-Serine + Acetyl-CoA <=> O-Acetyl-L-serine + CoA (R00586, EC 2.3.1.30). Catalysed by serine O-acetyltransferase: BCM40_15620.
Step 2: O-Acetyl-L-serine + Hydrogen sulfide => L-Cysteine. O-Acetyl-L-serine + Hydrogen sulfide <=> L-Cysteine + Acetate (R00897, EC 2.5.1.47). Catalysed by cysteine synthase: BCM40_12235, BCM40_15775.

[Reaction sequence 7 (genes listed for only part of it)]
Step 1: CO2 + D-Ribulose 1,5-bisphosphate => 3-Phospho-D-glycerate. Reaction R00024. No gene is listed for this step.
Step 2: 3-Phospho-D-glycerate <=> 3-Phospho-D-glyceroyl phosphate. Reaction R01512 (BCM40_10965), as in step 7 of reaction sequence 1.
Step 3: 3-Phospho-D-glyceroyl phosphate <=> D-Glyceraldehyde 3-phosphate. Reaction R01061 (BCM40_10970, BCM40_09865), as in step 6 of reaction sequence 1. Alternatively: Reaction R01063 (BCM40_09865), as in step 6 of reaction sequence 1.
Step 4: D-Glyceraldehyde 3-phosphate <=> Glycerone phosphate. Reaction R01015 (BCM40_10960), as in step 5 of reaction sequence 1.
Step 5: D-Glyceraldehyde 3-phosphate + Glycerone phosphate <=> D-Fructose 1,6-bisphosphate. Reaction R01068 (BCM40_12405, BCM40_03115), as in step 4 of reaction sequence 1.
Step 6: D-Fructose 1,6-bisphosphate => D-Fructose 6-phosphate. D-Fructose 1,6-bisphosphate + H2O <=> D-Fructose 6-phosphate + Orthophosphate (R00762, EC 3.1.3.11). Catalysed by fructose-1,6-bisphosphatase II: BCM40_03130.
Step 7: D-Fructose 6-phosphate + D-Glyceraldehyde 3-phosphate <=> D-Erythrose 4-phosphate + D-Xylulose 5-phosphate. Reaction R01067 (BCM40_06050), as in step 1 of reaction sequence 3.
Step 8: D-Erythrose 4-phosphate + Glycerone phosphate => Sedoheptulose 1,7-bisphosphate. Sedoheptulose 1,7-bisphosphate <=> Glycerone phosphate + D-Erythrose 4-phosphate (R01829, EC 4.1.2.13). Catalysed by fructose-bisphosphate aldolase, class I: BCM40_12405; fructose-bisphosphate aldolase, class II: BCM40_03115.
Step 9: From the product of step 7: D-Erythrose 4-phosphate + D-Fructose 6-phosphate <=> Sedoheptulose 7-phosphate + D-Glyceraldehyde 3-phosphate. Reaction R08575 (BCM40_03120), as in step 2 of reaction sequence 3.
Step 10: From the product of step 8: Sedoheptulose 1,7-bisphosphate => Sedoheptulose 7-phosphate. Reaction R01845. No gene is listed for this step.
Step 11: Sedoheptulose 7-phosphate + D-Glyceraldehyde 3-phosphate <=> D-Ribose 5-phosphate + D-Xylulose 5-phosphate. Reaction R01641 (BCM40_06050), as in step 3 of reaction sequence 3.
Step 12: D-Ribose 5-phosphate <=> D-Ribulose 5-phosphate. Reaction R01056 (BCM40_03170), as in step 5 of reaction sequence 3.
Step 13: From the product of step 11: D-Xylulose 5-phosphate <=> D-Ribulose 5-phosphate. Reaction R01529 (BCM40_05570), as in step 4 of reaction sequence 3.
Step 14: D-Ribulose 5-phosphate => D-Ribulose 1,5-bisphosphate. Reaction R01523. No gene is listed for this step.

[Reaction sequence 8 (genes listed for only part of it)]
Step 1: beta-D-Glucose 6-phosphate => D-Glucono-1,5-lactone 6-phosphate. Reaction R02736 or R10907. No gene is listed for this step.
Step 2: D-Glucono-1,5-lactone 6-phosphate => 6-Phospho-D-gluconate. D-Glucono-1,5-lactone 6-phosphate + H2O <=> 6-Phospho-D-gluconate (R02035, EC 3.1.1.31). Catalysed by 6-phosphogluconolactonase: BCM40_14505.
Step 3: 6-Phospho-D-gluconate => D-Ribulose 5-phosphate. 6-Phospho-D-gluconate + NADP+ <=> D-Ribulose 5-phosphate + CO2 + NADPH + H+ (R01528, EC 1.1.1.44). Catalysed by 6-phosphogluconate dehydrogenase: BCM40_00635. Alternatively: 6-Phospho-D-gluconate + NAD+ <=> D-Ribulose 5-phosphate + CO2 + NADH + H+ (R10221, EC 1.1.1.343). Catalysed by 6-phosphogluconate dehydrogenase: BCM40_00635.
Step 4: D-Ribulose 5-phosphate <=> D-Xylulose 5-phosphate. Reaction R01529 (BCM40_05570), as in step 4 of reaction sequence 3.
Step 5: From the product of step 3: D-Ribulose 5-phosphate <=> D-Ribose 5-phosphate. Reaction R01056 (BCM40_03170), as in step 5 of reaction sequence 3.
Step 6: D-Ribose 5-phosphate + D-Xylulose 5-phosphate <=> Sedoheptulose 7-phosphate + D-Glyceraldehyde 3-phosphate. Reaction R01641 (BCM40_06050), as in step 3 of reaction sequence 3.
Step 7: Sedoheptulose 7-phosphate + D-Glyceraldehyde 3-phosphate <=> D-Erythrose 4-phosphate + D-Fructose 6-phosphate. Reaction R08575 (BCM40_03120), as in step 2 of reaction sequence 3.
Step 8: D-Erythrose 4-phosphate + D-Xylulose 5-phosphate <=> D-Fructose 6-phosphate + D-Glyceraldehyde 3-phosphate. Reaction R01067 (BCM40_06050), as in step 1 of reaction sequence 3.
Step 9: D-Fructose 6-phosphate <=> alpha-D-Glucose 6-phosphate. Reaction R13199 (BCM40_12150), as in step 2 of reaction sequence 1.
Step 10: alpha-D-Glucose 6-phosphate <=> beta-D-Glucose 6-phosphate (R02739, EC 5.3.1.9). Catalysed by glucose-6-phosphate isomerase: BCM40_12150.

[Reaction sequence 9]
Step 1: Propanoyl-CoA => (S)-Methylmalonyl-CoA. ATP + Propanoyl-CoA + HCO3- <=> ADP + Orthophosphate + (S)-Methylmalonyl-CoA (R01859, EC 6.4.1.3). Catalysed by propionyl-CoA carboxylase beta subunit: BCM40_08655.
Step 2: (S)-Methylmalonyl-CoA => (R)-Methylmalonyl-CoA. (R)-Methylmalonyl-CoA <=> (S)-Methylmalonyl-CoA (R02765, EC 5.1.99.1). Catalysed by methylmalonyl-CoA/ethylmalonyl-CoA epimerase: BCM40_08660.
Step 3: (R)-Methylmalonyl-CoA <=> Succinyl-CoA (R00833, EC 5.4.99.2). Catalysed by methylmalonyl-CoA mutase: BCM40_08680, BCM40_08685.

[Reaction sequence 10 (genes listed for only part of it)]
Step 1: 3-Phospho-D-glycerate => 3-Phosphonooxypyruvate. 3-Phospho-D-glycerate + NAD+ <=> 3-Phosphonooxypyruvate + NADH + H+ (R01513, EC 1.1.1.95). Catalysed by D-3-phosphoglycerate dehydrogenase / 2-oxoglutarate reductase: BCM40_02220.
Step 2: 3-Phosphonooxypyruvate => O-Phospho-L-serine. Reaction R04173. No gene is listed for this step.
Step 3: O-Phospho-L-serine => L-Serine. O-Phospho-L-serine + H2O <=> L-Serine + Orthophosphate (R00582, EC 3.1.3.3). Catalysed by phosphoserine phosphatase: BCM40_02225.

[Further reactions]
- Acetyl-CoA => Malonyl-CoA. ATP + Acetyl-CoA + HCO3- <=> ADP + Orthophosphate + Malonyl-CoA (R00742, EC 6.4.1.2). Catalysed by acetyl-CoA carboxylase, biotin carboxylase subunit: BCM40_05310, BCM40_08795; acetyl-CoA carboxylase carboxyl transferase subunit alpha: BCM40_09945; acetyl-CoA carboxylase carboxyl transferase subunit beta: BCM40_09950; acetyl-CoA carboxylase biotin carboxyl carrier protein: BCM40_05315, BCM40_08800.
- Crotonoyl-CoA <=> (S)-3-Hydroxybutanoyl-CoA. (S)-3-Hydroxybutanoyl-CoA <=> Crotonoyl-CoA + H2O (R03026, EC 4.2.1.150). Catalysed by short-chain-enoyl-CoA hydratase: BCM40_02280, BCM40_11140.
- (S)-3-Hydroxybutanoyl-CoA <=> Acetoacetyl-CoA. (S)-3-Hydroxybutanoyl-CoA + NAD+ <=> Acetoacetyl-CoA + NADH + H+ (R01975, EC 1.1.1.35). Catalysed by 3-hydroxyacyl-CoA dehydrogenase: BCM40_10870.
- Acetoacetyl-CoA <=> Acetyl-CoA. 2 Acetyl-CoA <=> CoA + Acetoacetyl-CoA (R00238, EC 2.3.1.9). Catalysed by acetyl-CoA C-acetyltransferase: BCM40_03060, BCM40_06075.
- (2S)-Ethylmalonyl-CoA <=> (2R)-Ethylmalonyl-CoA (R09979, EC 5.1.99.1). Catalysed by methylmalonyl-CoA/ethylmalonyl-CoA epimerase: BCM40_08660.
- Pyruvate => Oxaloacetate. ATP + Pyruvate + HCO3- <=> ADP + Orthophosphate + Oxaloacetate (R00344, EC 6.4.1.1). Catalysed by pyruvate carboxylase: BCM40_05190.
- Hydrogen peroxide => Oxygen. 2 Hydrogen peroxide <=> Oxygen + 2 H2O (R00009, EC 1.11.1.6). Catalysed by catalase: BCM40_02490, BCM40_14385.
- Glycine => L-Serine. 5,10-Methylenetetrahydrofolate + Glycine + H2O <=> Tetrahydrofolate + L-Serine (R00945, EC 2.1.2.1). Catalysed by glycine hydroxymethyltransferase: BCM40_03180.
- (S)-Malate <=> Pyruvate. (S)-Malate + NAD+ <=> Pyruvate + CO2 + NADH + H+ (R00214, EC 1.1.1.38). Catalysed by malate dehydrogenase (oxaloacetate-decarboxylating): BCM40_04235.
- Acetyl phosphate <=> Acetyl-CoA. Acetyl-CoA + Orthophosphate <=> CoA + Acetyl phosphate (R00230, EC 2.3.1.8). Catalysed by putative phosphotransacetylase: BCM40_03720.
- Acetate => Acetyl-CoA. ATP + Acetate + CoA <=> AMP + Diphosphate + Acetyl-CoA (R00235, EC 6.2.1.1). Catalysed by acetyl-CoA synthetase: BCM40_02635, BCM40_10060, BCM40_10120.
- Formate + Tetrahydrofolate => 10-Formyltetrahydrofolate. Tetrahydrofolate + Formate + ATP <=> ADP + Orthophosphate + 10-Formyltetrahydrofolate (R00943, EC 6.3.4.3). Catalysed by formate--tetrahydrofolate ligase: BCM40_14555.
- 10-Formyltetrahydrofolate => 5,10-Methenyltetrahydrofolate. 5,10-Methenyltetrahydrofolate + H2O <=> 10-Formyltetrahydrofolate + H+ (R01655, EC 3.5.4.9). Catalysed by methylenetetrahydrofolate dehydrogenase (NADP+) / methenyltetrahydrofolate cyclohydrolase: BCM40_08780.
- 5,10-Methenyltetrahydrofolate => 5,10-Methylenetetrahydrofolate. 5,10-Methylenetetrahydrofolate + NADP+ <=> 5,10-Methenyltetrahydrofolate + NADPH (R01220, EC 1.5.1.5). Catalysed by methylenetetrahydrofolate dehydrogenase (NADP+) / methenyltetrahydrofolate cyclohydrolase: BCM40_08780.
- Propanoyl-CoA => Propenoyl-CoA. Electron-transferring flavoprotein + Propanoyl-CoA <=> Reduced electron-transferring flavoprotein + Propenoyl-CoA (R04432, EC 1.3.8.1). Catalysed by butyryl-CoA dehydrogenase: BCM40_03075.
- Oxaloacetate => Phosphoenolpyruvate. ATP + Oxaloacetate <=> ADP + Phosphoenolpyruvate + CO2 (R00341, EC 4.1.1.49). Catalysed by phosphoenolpyruvate carboxykinase (ATP): BCM40_10375.
- D-Ribose 5-phosphate <=> 5-Phospho-alpha-D-ribose 1-diphosphate. ATP + D-Ribose 5-phosphate <=> AMP + 5-Phospho-alpha-D-ribose 1-diphosphate (R01049, EC 2.7.6.1). Catalysed by ribose-phosphate pyrophosphokinase: BCM40_01080, BCM40_15875.
- 2-Oxoglutarate <=> L-Glutamate. L-Glutamate + NADP+ + H2O <=> 2-Oxoglutarate + Ammonia + NADPH + H+ (R00248, EC 1.4.1.3). Catalysed by glutamate dehydrogenase (NAD(P)+): BCM40_14380.
- (Z)-But-2-ene-1,2,3-tricarboxylate <=> (2S,3R)-3-Hydroxybutane-1,2,3-tricarboxylate. (2S,3R)-3-Hydroxybutane-1,2,3-tricarboxylate <=> (Z)-But-2-ene-1,2,3-tricarboxylate + H2O (R04425, EC 4.2.1.99). Catalysed by aconitate hydratase A / 2-methylisocitrate dehydratase: BCM40_08530.
- Pyruvate => Acetyl-CoA. Pyruvate + CoA + NAD+ <=> Acetyl-CoA + CO2 + NADH + H+ (R00209, EC 1.2.1.104). Catalysed by pyruvate dehydrogenase E1 component subunit alpha: BCM40_05095; pyruvate dehydrogenase E1 component subunit beta: BCM40_05100; dihydrolipoyl dehydrogenase: BCM40_05110, BCM40_08705; pyruvate dehydrogenase E2 component (dihydrolipoyllysine-residue acetyltransferase): BCM40_05105.
- Butanoyl-CoA => Crotonoyl-CoA. Butanoyl-CoA + FAD <=> FADH2 + Crotonoyl-CoA (R01175, EC 1.3.8.1). Catalysed by butyryl-CoA dehydrogenase: BCM40_03075.
- (S)-3-Hydroxybutanoyl-CoA <=> Acetoacetyl-CoA. (S)-3-Hydroxybutanoyl-CoA + NADP+ <=> Acetoacetyl-CoA + NADPH + H+ (R01976, EC 1.1.1.157). Catalysed by 3-hydroxybutyryl-CoA dehydrogenase: BCM40_02285, BCM40_03065.
- D-Glyceraldehyde 3-phosphate => 3-Phospho-D-glycerate. D-Glyceraldehyde 3-phosphate + NADP+ + H2O <=> 3-Phospho-D-glycerate + NADPH + H+ (R01058, EC 1.2.1.9). Catalysed by glyceraldehyde-3-phosphate dehydrogenase (NADP+): BCM40_06620.
- 2-Oxoglutarate => Succinyl-CoA. 2-Oxoglutarate + CoA + NAD+ <=> Succinyl-CoA + CO2 + NADH + H+ (R08549, EC 1.2.1.105). Catalysed by 2-oxoglutarate dehydrogenase E1 component: BCM40_07195; dihydrolipoyl dehydrogenase: BCM40_05110, BCM40_08705; 2-oxoglutarate dehydrogenase E2 component (dihydrolipoamide succinyltransferase): BCM40_07200.
- alpha-D-Glucose 6-phosphate <=> beta-D-Fructose 6-phosphate (R02740, EC 5.3.1.9). Catalysed by glucose-6-phosphate isomerase: BCM40_12150.
- L-Serine => Ammonia + Pyruvate. L-Serine <=> Pyruvate + Ammonia (R00220, EC 4.3.1.17, 4.3.1.19). Catalysed by L-serine dehydratase: BCM40_05595, BCM40_05600; threonine dehydratase: BCM40_08490, eutB (BCM40_12135), BCM40_14365.
- Formate => CO2. Formate + NAD+ <=> H+ + CO2 + NADH (R00519, EC 1.17.1.9). Catalysed by formate dehydrogenase major subunit: BCM40_07450.
- D-Gluconic acid => 6-Phospho-D-gluconate. ATP + D-Gluconic acid <=> ADP + 6-Phospho-D-gluconate (R01737, EC 2.7.1.12). Catalysed by gluconokinase: BCM40_00645.
- Formaldehyde => Formate. S-Formylglutathione + H2O <=> Formate + Glutathione (R00527, EC 3.1.2.12). Catalysed by S-formylglutathione hydrolase: BCM40_06865.
- Formaldehyde => Formate. Formaldehyde + NAD+ + H2O <=> Formate + NADH + H+ (R00604, EC 1.2.1.46). Catalysed by glutathione-independent formaldehyde dehydrogenase: BCM40_00270.
- Formaldehyde => Formate. S-(Hydroxymethyl)glutathione + NAD+ <=> S-Formylglutathione + NADH + H+ (R06983, EC 1.1.1.284). Catalysed by S-(hydroxymethyl)glutathione dehydrogenase / alcohol dehydrogenase: BCM40_02690, BCM40_06860.

Name of this pathway: Carbon metabolism - Planococcus donghaensis
KEGG pathway pdg01200
Class: Pathway map

Carbon metabolism is the most basic aspect of life. This map presents an overall view of central carbon metabolism, where the number of carbons is shown for each compound denoted by a circle, excluding a cofactor (CoA, CoM, THF, or THMPT) that is replaced by an asterisk. The map contains carbon utilization pathways of glycolysis (map00010), pentose phosphate pathway (map00030), and citrate cycle (map00020), and six known carbon fixation pathways (map00710 and map00720) as well as some pathways of methane metabolism (map00680). The six carbon fixation pathways are: (1) reductive pentose phosphate cycle (Calvin cycle) in plants and cyanobacteria that perform oxygenic photosynthesis, (2) reductive citrate cycle in photosynthetic green sulfur bacteria and some chemolithoautotrophs, (3) 3-hydroxypropionate bi-cycle in photosynthetic green nonsulfur bacteria, two variants of 4-hydroxybutyrate pathways in Crenarchaeota called (4) hydroxypropionate-hydroxybutyrate cycle and (5) dicarboxylate-hydroxybutyrate cycle, and (6) reductive acetyl-CoA pathway in methanogenic bacteria.

[Modules complete in this genome]
- Cysteine biosynthesis, serine => cysteine (M00021)
- Citrate cycle, first carbon oxidation, oxaloacetate => 2-oxoglutarate (M00010)
- Citrate cycle, second carbon oxidation, 2-oxoglutarate => oxaloacetate (M00011)
- Glyoxylate cycle (M00012)
- Glycolysis, core module involving three-carbon compounds (M00002)
- PRPP biosynthesis, ribose-5P => PRPP (M00005)
- Glycolysis (Embden-Meyerhof pathway), glucose => pyruvate (M00001)
- Pentose phosphate pathway, non-oxidative phase, fructose-6P => ribose-5P (M00007)
- Citrate cycle (TCA cycle, Krebs cycle) (M00009)
- Glycine cleavage system (M00621)
- Pyruvate oxidation, pyruvate => acetyl-CoA (M00307)
